Pathway: Degradation of aromatic compounds - Pterocles gutturalis (yellow-throated sandgrouse)
KEGG pathway pguu01220
Organism: Pterocles gutturalis (yellow-throated sandgrouse) (Eukaryotes > Animals > Birds > other Neoaves)
Derived from the reference map by orthology, which does not show that the pathway is active here.
Class: Pathway map

Reactions:
* epsilon-Caprolactone => 6-Hydroxyhexanoic acid. epsilon-Caprolactone + H2O <=> 6-Hydroxyhexanoic acid (R03751, EC 3.1.1.17). Catalysed by gluconolactonase: 104459272, 104459664.
* 6-Hydroxyhexanoic acid => Adipate semialdehyde. 6-Hydroxyhexanoic acid + NADP+ <=> Adipate semialdehyde + NADPH + H+ (R05231, EC 1.1.1.2). Catalysed by alcohol dehydrogenase (NADP+): AKR1A1 (104458979).
* 1-Hydroxymethylnaphthalene => 1-Naphthaldehyde. 1-Hydroxymethylnaphthalene + NAD+ <=> 1-Naphthaldehyde + NADH + H+ (R06917, EC 1.1.1.1). Catalysed by S-(hydroxymethyl)glutathione dehydrogenase / alcohol dehydrogenase: 104461488.
* (2-Naphthyl)methanol => 2-Naphthaldehyde. (2-Naphthyl)methanol + NAD+ <=> 2-Naphthaldehyde + NADH + H+ (R06927, EC 1.1.1.1). Catalysed by S-(hydroxymethyl)glutathione dehydrogenase / alcohol dehydrogenase: 104461488.
